38289.55 (emmamglass/PATHGENN): Reactions with no subsystem
Organism: Corynebacterium jeikeium
93 reactions and 94 genes.
Gene identifiers with a prefix, such as bmyc:DJ92_603, appear to be sequence matches in KEGG and can belong to other species.

- N-Acetylmuramoyl-Ala + H2O <=> N-Acetyl-D-muramoate + L-Alanine in the cytosol. N-Acetylmuramoyl-Ala amidohydrolase (EC 3.5.1.28), encoded by bmyc:DJ92_603 or coa:DR71_1058 or ain:Acin_1215 or cth:Cthe_0605 or micg:GJV80_20440 or coa:DR71_1320 or roc:HF520_02550.
- 0.5 L-Alanine + 0.25 L-Arginine + 0.5 L-Asparagine + 0.5 L-Aspartate + 0.05 L-Cysteine + 0.25 L-Glutamine + 0.5 L-Glutamate + 0.5 Glycine + 0.05 L-Histidine + 0.5 L-Isoleucine + 0.5 L-Leucine + 0.5 L-Lysine + 0.25 L-Methionine + 0.5 L-Phenylalanine + 0.25 L-Proline + 0.5 L-Serine + 0.5 L-Threonine + 0.05 L-Tryptophan + 0.25 L-Tyrosine + 0.5 L-Valine + H2O + 20 ATP => Protein biosynthesis + 20 ADP + 20 Phosphate in the cytosol. Protein biosynthesis, no gene assigned.
- 0.4 Protein biosynthesis + 0.15 RNA transcription + 0.05 DNA replication + 0.05 Lipid + 0.2 Cell Wall polymer + 0.2 Cofactor Pool + 20 H2O + 20 ATP => Biomass + 20 ADP + 20 Phosphate in the cytosol. Biomass Reaction, no gene assigned.
- Adenylylselenate + ATP <=> 3'-Phosphoadenylylselenate + ADP + H+ in the cytosol. ATP:adenylylsulfate 3'-phosphotransferase (EC 2.7.1.25), encoded by brad:BF49_4252 or alus:STSP2_00020 or rpc:RPC_4017 or sno:Snov_3279 or mes:Meso_0834 or bbt:BBta_6984.
- Monocarboxylic acid amide + H2O <=> NH3 + Carboxylic acid in the cytosol. Monocarboxylic acid amide amidohydrolase (EC 3.5.1.4), encoded by lagg:B0E33_10030 or coa:DR71_809 or coa:DR71_993.
- Citrate <=> Acetate + Oxaloacetate in the cytosol. Citrate Oxaloacetate-Lyase (Forming Acetate From The Pro-S Carboxymethyl Group Of Citrate) (EC 4.1.3.6), encoded by coa:DR71_1565 or coa:DR71_1571.
- O-Acetyl-L-serine + H2S2O3 + trdrd <=> Acetate + H+ + Sulfite + L-Cysteine + trdox in the cytosol. O3-Acetyl-L-serine acetate-lyase (adding hydrogen sulfide) (EC 2.5.1.47, 2.5.1.49), encoded by coa:DR71_681 or coa:DR71_1529.
- 3 H2O + NADP + H2S <=> NADPH + 5 H+ + Sulfite in the cytosol. Hydrogen Sulfide Nadp Oxidoreductase, encoded by btk:BT9727_4489.
- Vitamin K + NADH + H+ <=> Reduced Vitamin K + NAD in the cytosol. NADH:(quinone-acceptor) oxidoreductase (EC 1.6.5.2), encoded by emg:BBD33_11400 or barb:AOA66_0603.
- 2 GTP <=> cdiGMP + 2 PPi + 2 H+ in the cytosol. Pled (EC 2.7.7.65), encoded by pcay:FRD00_28285 or hya:HY04AAS1_0207 or gba:J421_2715 or jlv:G3257_10630 or pcay:FRD00_14370 or scl:sce1764 or metm:MSMTP_1866.
- H2O + cdiGMP <=> 5'-Phosphoguanylyl(3'->5')guanosine + H+ in the cytosol. Phosphodiesterase (Misleading) (EC 3.1.4.52), encoded by zdf:AN401_00140.
- H2O + 2 NAD + L-Histidinol <=> 2 NADH + 3 H+ + L-Histidine in the cytosol. Histidinol dehydrogenase (EC 1.1.1.23), encoded by coa:DR71_241.
- UDP-L-arabinofuranose <=> UDP-L-arabinose in the cytosol. Os03g0599800 protein (EC 5.4.99.30), encoded by clw:CLAC_11935.
- dTDPglucose <=> dTDP-galactose in the cytosol. dTDPglucose 4-epimerase (EC 5.1.3.2), encoded by coa:DR71_2089 or coa:DR71_1324.
- Methanol + H2O2 => Formaldehyde + 2 H2O in the cytosol. Methanol Hydrogen Peroxide Oxidoreductase (EC 1.11.1.21, 1.11.1.6, 1.11.1.7), encoded by sge:DWG14_01693 or coa:DR71_1262 or rsa:RSal33209_0845.
- H2O + Adenosine 3-5-bisphosphate => Phosphate + AMP in the cytosol. 3'(2'),5'-BISPHOSPHATE-NUCLEOTIDASE-RXN (EC 3.1.3.7), encoded by kst:KSMBR1_2007 or dal:Dalk_2742 or coa:DR71_1550 or clw:CLAC_05345.
- Citrate <=> Isocitrate in the cytosol. Aconitate Hydratase, Glyoxysome (EC 4.2.1.3), encoded by coa:DR71_26.
- 3 Quinolinate + H+ + 5 PRPP => 13 CO + 6 PPi + 3 Nicotinate ribonucleotide in the cytosol. Nicotinate Nucleotide Pyrophosphate Phosphoribosyltransferase Carboxylating, encoded by coa:DR71_245.
- tRNA uridine + C15812 + ATP <=> tRNA containing s2U + C15811 + PPi + AMP in the cytosol. [enzyme]-S-sulfanylcysteine:tRNA-uridine sulfurtransferase(ATP-hydrolysing) (EC 2.8.1.4), encoded by coa:DR71_1895.
- H2O + ATP + Selenomethionine <=> Se-Adenosylselenomethionine + Phosphate + PPi + H+ in the cytosol. Atp:L-Selenomethione S-Adenosyltransferase (EC 2.5.1.6), encoded by coa:DR71_2176.
- Cyanoglycoside + H2O <=> Cyanohydrin + D-Glucose in the cytosol. Cyanoglycoside glucohydrolase (EC 3.2.1.21), encoded by lxy:O159_27230 or mfol:DXT68_14260 or cxe:FOB82_08690.
- O2 + L-Malate => H2O2 + Oxaloacetate in the cytosol. Malate Oxidase (EC 1.1.3.3), encoded by coa:DR71_2016.
- Dihydrolipoamide + NAD <=> Lipoamide + NADH + H+ in the cytosol. Dihydrolipoamide Dehydrogenase (EC 1.8.1.4), encoded by tpe:Tpen_1824 or kos:KORDIASMS9_03088 or coa:DR71_1332 or dru:Desru_3401 or cml:BN424_1370.
- Pyruvate + H+ + Lipoamide => CO2 + S-Acetyldihydrolipoamide in the cytosol. PYRUVATEDECARB-RXN (EC 1.2.4.1), encoded by coa:DR71_379.
- 5beta-Cholestane-3alpha,7alpha,26-triol + NAD <=> 3alpha,7alpha-Dihydroxy-5beta-cholestan-26-al + NADH + H+ in the cytosol. rxn03282 (EC 1.1.1.1), encoded by ret:RHE_CH00460 or nzo:SAMEA4504057_0298.
- O2 + 4 H+ + 4 Cytochrome c2+ <=> 2 H2O + 4 Cytochrome c3+ in the cytosol. Cytochrome C Oxidase (EC 1.7.2.1, 1.9.3.1), encoded by coa:DR71_1652 or cqf:GBG65_17490 or clw:CLAC_08010 or coa:DR71_326 or pbh:AAW51_1096.
- 3 O2 + 12 H+ + 4 Cytochrome c2+ <=> 6 H2O + 4 Cytochrome c3+ in the cytosol. Ferrocytochrome C Oxygen Oxidoreductase, no gene assigned.
- Plastoquinol-9 + 2 Oxidized plastocyanin <=> Plastoquinone A + 2 Reduced plastocyanin + 2 H+ in the cytosol. Plastoquinol:oxidized-plastocyanin oxidoreductase (EC 1.10.9.1), encoded by bfa:Bfae_09350 or nsr:NS506_02730.
- Plastoquinol-1 + 2 Oxidized plastocyanin <=> Plastoquinone-1 + 2 H+ + 2 Reduced plastocyanin in the cytosol. Plastoquinol:oxidized-plastocyanin oxidoreductase (EC 1.10.9.1), encoded by bfa:Bfae_09350 or nsr:NS506_02730.
- 2 S + Protein N6-(octanoyl)lysine + S-Adenosyl-L-methionine <=> 5'-Deoxyadenosine + Protein N6-(lipoyl)lysine + L-Methionine + H+ in the cytosol. Protein N6 Octanoyl Lysine Sulfur Sulfurtransferase, encoded by coa:DR71_339.
- 2-Oxobutyrate + 2-Hydroxyethyl-ThPP <=> 2-Aceto-2-hydroxybutanoate + TPP in the cytosol. (S)-2-Aceto-2-hydroxybutanoate pyruvate-lyase (carboxylating) (EC 2.2.1.6), encoded by coa:DR71_1919 or coa:DR71_358 or coa:DR71_1918.
- 2-Hydroxyethyl-ThPP + Pyruvate <=> (2S)-2-hydroxy-2-methyl-3-oxobutanoate + TPP in the cytosol. (S)-2-Acetolactate pyruvate-lyase (carboxylating) (EC 2.2.1.6), encoded by coa:DR71_1919 or coa:DR71_358 or coa:DR71_1918.
- Pyruvate + 2-Hydroxyethyl-ThPP <=> TPP + ALCTT in the cytosol. 2-Acetolactate pyruvate-lyase (carboxylating) (EC 2.2.1.6), encoded by coa:DR71_1919 or coa:DR71_358 or coa:DR71_1918.
- tRNA with a 3' cytidine + CTP <=> tRNA with a 3' CC + PPi + H+ in the cytosol. CTP:tRNA cytidylyltransferase (EC 2.7.7.72), encoded by gfo:GFO_2283.
- tRNA with a 3' CC + ATP <=> tRNA with a 3' CCA end + PPi + H+ in the cytosol. ATP:tRNA adenylyltransferase (EC 2.7.7.72), encoded by gfo:GFO_2283.
- H2O + 1,3-Bisphospho-D-glycerate => Phosphate + H+ + 3-Phosphoglycerate in the cytosol. Acylphosphatase (EC 3.6.1.7), encoded by coa:DR71_1976 or pecq:AD017_30410.
- ATP + N-Acetyl-beta-D-glucosamine <=> 2-acetamido-2-deoxy-1-O-phosphonato-alpha-D-glucopyranose + ADP + H+ in the cytosol. ATP:N-acetyl-D-glucosamine 1-phosphotransferase (EC 2.7.1.162), encoded by mro:MROS_1678.
- H2O + NAD + UDP-glucose => UDPglucuronate + NADH + 4 H+ in the cytosol. Udp Glucose Nad 6 Oxidoreductase, encoded by coa:DR71_905.
- Se-Adenosylselenohomocysteine + H2O <=> Selenohomocysteine + Adenosine in the cytosol. Se-Adenosylselenohomocysteine hydrolase (EC 3.3.1.1), encoded by coa:DR71_1596.
- L-Serine + Selenohomocysteine <=> H2O + Selenocystathionine in the cytosol. L-Serine hydro-lyase (adding homocysteine) (EC 4.2.1.22), encoded by crd:CRES_0026.
- 2-Dehydro-D-galactonate + NADP <=> 2,5-diketo-D-gluconate + NADPH + H+ in the cytosol. 2-dehydro-L-idonate:NADP+ 5-oxidoreductase (EC 1.1.1.274), encoded by coa:DR71_639.
- 7 H+ + Selenite + 6 Reducedferredoxin <=> 3 H2O + Selenide + 6 Oxidizedferredoxin in the cytosol. Hydrogen-sulfide:ferredoxin oxidoreductase (EC 1.8.7.1), encoded by coa:DR71_852.
- 2 H+ + 2 Reducedferredoxin <=> 2 Oxidizedferredoxin + H2 in the cytosol. (FeFe)-hydrogenase (EC 1.12.7.2, 1.12.99.-), encoded by nth:Nther_0884.
- Neurosporene + H2 => zeta-Carotene in the cytosol. Zeta Carotene Hydrogen Donor Oxygen Oxidoreductase, encoded by coa:DR71_306.
- O2 + Phenylacetyl-CoA + H2 <=> 1,2-Dihydroxy-1,2-dihydrophenylacetyl-CoA in the cytosol. Phenylacetyl-CoA oxygenase/reductase, no gene assigned.
- 1,2-Dihydroxy-1,2-dihydrophenylacetyl-CoA + 2 H2O + CoA <=> Acetyl-CoA + H+ + (3S)-3-Hydroxyadipyl-CoA + H2 in the cytosol. 1,2-Dihydroxy-1,2-dihydrophenylacetyl-CoA Hydratase/Isomerase/Ketothiolase complex, no gene assigned.
- L-2-Amino-4-(hydroxymethylphosphinyl)butanoate + Acetyl-CoA <=> N-Acetylphinothricin + CoA + H+ in the cytosol. acetyl-CoA:phosphinothricin N-acetyltransferase (EC 2.3.1.183), encoded by strc:AA958_19955 or sks:FCN78_07210.
- Acetyl-CoA + Carboxybiotin-carboxyl-carrier protein <=> Malonyl-CoA + Holo-[carboxylase] in the cytosol. Acetyl-Coa Carboxylase (Biotin-Dependent) (EC 6.4.1.2), encoded by lfr:LC40_0226.
- Holo-[carboxylase] + ATP + H2CO3 <=> Carboxybiotin-carboxyl-carrier protein + ADP + Phosphate + H+ in the cytosol. biotin carboxylase (EC 6.3.4.14), encoded by coa:DR71_624 or coa:DR71_1562.
- 8 NADH + PPi + AMP + 9 Acetyl-CoA + 9 H+ + 8 FADH2 => ocdca + 8 H2O + ATP + 8 NAD + 9 CoA + 8 FAD in the cytosol. Fatty acid oxidation (octadecanoate), no gene assigned.
- 1-octadecanoyl-sn-glycerol 3-phosphate + H2O <=> H+ + Glycerol-3-phosphate + ocdca in the cytosol. Lysophospholipase L1 (2-acylglycerophosphotidate, n-C18:0) (periplasm) (EC 3.1.1.5), no gene assigned.
- CDP-1,2-ditetradecanoylglycerol + Glycerol-3-phosphate <=> Phosphatidylglycerophosphate ditetradecanoyl + CMP in the cytosol. Phosphatidylglycerol synthase (n-C14:0) (EC 2.7.8.5), no gene assigned.
- 0.005 Diglucosyl-1,2 dimyristoylglycerol + 0.005 Phosphatidylglycerophosphate ditetradecanoyl + 0.005 Phosphatidylglycerophosphate dihexadecanoyl + 0.005 Phosphatidylglycerol dioctadecanoyl + 0.005 Diglucosyl-1,2 dipalmitoylglycerol + 0.005 Monoglucosyl-1,2 dipalmitoylglycerol + 0.005 Monoglucosyl-1,2 dimyristoylglycerol => Lipid in the cytosol. Lipid composition, no gene assigned.
- Glycerol-3-phosphate + CDP-1,2-dihexadecanoylglycerol <=> Phosphatidylglycerophosphate dihexadecanoyl + CMP in the cytosol. Phosphatidylglycerol synthase (n-C16:0) (EC 2.7.8.5), no gene assigned.
- 2 H+ + Glycerol-3-phosphate + Palmitoyl-ACP <=> 1-hexadecanoyl-sn-glycerol 3-phosphate + ACP in the cytosol. glycerol-3-phosphate acyltransferase (C16:0) (EC 2.3.1.15), no gene assigned.
- Glycerol-3-phosphate + Myristoyl-ACP <=> 1-tetradecanoyl-sn-glycerol 3-phosphate + ACP in the cytosol. glycerol-3-phosphate acyltransferase (C14:0) (EC 2.3.1.15), no gene assigned.
- 1-tetradecanoyl-sn-glycerol 3-phosphate + H+ + Myristoyl-ACP <=> 1,2-ditetradecanoyl-sn-glycerol 3-phosphate + ACP in the cytosol. 1-tetradecanoyl-sn-glycerol 3-phosphate O-acyltransferase (n-C14:0) (EC 2.3.1.51), no gene assigned.
- 1,2-Diacyl-sn-glycerol ditetradecanoyl + ATP <=> 1,2-ditetradecanoyl-sn-glycerol 3-phosphate + ADP in the cytosol. diacylglycerol kinase (n-C14:0) (EC 2.7.1.107), no gene assigned.
- CDP-1,2-ditetradecanoylglycerol + H2O <=> CMP + H+ + 1,2-ditetradecanoyl-sn-glycerol 3-phosphate in the cytosol. CDP-Diacylglycerol pyrophostatase (n-C14:0) (EC 3.6.1.26), no gene assigned.
- Palmitoyl-CoA + 1-hexadecanoyl-sn-glycerol 3-phosphate <=> CoA + 1,2-dihexadecanoyl-sn-glycerol 3-phosphate in the cytosol. palmitoyl-1-acylglycerol-3-phosphate O-acyltransferase (EC 2.3.1.51), no gene assigned.
- CDP-1,2-dihexadecanoylglycerol + H2O <=> 1,2-dihexadecanoyl-sn-glycerol 3-phosphate + CMP + H+ in the cytosol. CDP-Diacylglycerol pyrophostatase (n-C16:0) (EC 3.6.1.26), no gene assigned.
- ATP + 1,2-Diacyl-sn-glycerol dihexadecanoyl <=> ADP + 1,2-dihexadecanoyl-sn-glycerol 3-phosphate in the cytosol. diacylglycerol kinase (n-C16:0) (EC 2.7.1.107), no gene assigned.
- 1,2-dioctadecanoyl-sn-glycerol 3-phosphate + H2O <=> 2 H+ + ocdca + 1-octadecanoyl-sn-glycerol 3-phosphate in the cytosol. Phospholipase A2 (phosphatidate, n-C18:0) (periplasm) (EC 3.1.1.4), no gene assigned.
- 0.005 BIOT + 0.005 PAN + 0.005 Pyridoxol + 0.005 Folate + 0.005 Nicotinamide + 0.005 ABEE + 0.005 Riboflavin + 0.005 Thiamin + 0.005 Co2+ + 0.005 Mn2+ + 0.005 Mg + 0.005 Na+ + 0.005 Ca2+ + 0.005 Fe2+ + 0.005 K+ + 0.005 Cl- + 0.005 Acetyl-CoA + 0.0005 CoA + 0.0005 FAD + 0.005 NAD + 0.005 NADH + 0.005 NADP + 0.005 NADPH + 0.005 ATP + 0.005 ADP + 0.5 Phosphate + 0.005 PPi + 0.005 GTP + 0.005 GDP => Cofactor Pool in the cytosol. Cofactor Pool, no gene assigned.
- 40 H2O + 40 ATP + N2 + 12 Reduced-ferredoxins <=> 40 ADP + 40 Phosphate + 2 NH3 + 26 H+ + 3 H2 + 12 Oxidized-ferredoxins in the cytosol. rxn41598_c (EC 1.18.6.2), no gene assigned.
- NAD + 2 Formate + 2 Oxidized-ferredoxins <=> NADH + 2 CO2 + H+ + 2 Reduced-ferredoxins in the cytosol. rxn41785_c (EC 1.17.1.11), no gene assigned.
- Base Q + tRNA guanine <=> tRNA queuine + Guanine in the cytosol. tRNA-guanine:queuine tRNA-ribosyltransferase (EC 2.4.2.29), encoded by coa:DR71_1205.
- Protein serine + Dolichyl phosphate D-mannose <=> Dolichyl phosphate + O-D-Mannosylprotein + H+ in the cytosol. Dolichyl-phosphate-D-mannose:protein O-D-mannosyltransferase (EC 2.4.1.109), encoded by coa:DR71_591.
- Starch <=> Dextrin in the cytosol. Alpha-Amylase, Amy3, Putative / 1,4-Alpha-D-Glucan Glucanohydrolase, Putative (EC 3.2.1.1), encoded by coa:DR71_433.
- (2Z,6Z,10Z,14Z,18Z,22Z,26Z,30Z,34E,38E)-3,7,11,15,19,23,27,31,35,39,43-undecamethyltetratetraconta-2,6,10,14,18,22,26,30,34,38,42-undecaen-1-yl phosphate + UDP-glucose <=> alpha-D-Glucopyranosyl-diphospho-ditrans,octacis-undecaprenol + UMP in the cytosol. UDP-glucose:ditrans,octacis-undecaprenyl-phosphate glucose phosphotransferase (EC 2.7.8.31), encoded by met:M446_4990.
- NADPH + 5 H+ + Geranylgeranyl diphosphate <=> NADP + Phytyl diphosphate in the cytosol. Geranylgeranyl Reductase, encoded by cts:Ctha_1271.
- NADP + 6-O-phosphonato-alpha-D-glucopyranose <=> NADPH + H+ + 6-phospho-D-glucono-1-5-lactone in the cytosol. Glucose 6-Phosphate Dehydrogenase (G6P-A) (EC 1.1.1.49), encoded by coa:DR71_2198.
- NAD + 4-(Phosphonooxy)-threonine => NADH + CO2 + 3-Amino-2-oxopropyl phosphate in the cytosol. 4-(phosphonooxy)threonine:NAD oxidoreductase (EC 1.1.1.262), encoded by rhj:HZY79_12550.
- Purine + Ribose 1-phosphate => Nebularine + Phosphate in the cytosol. Purine-Nucleoside:Phosphate Ribosyltransferase (EC 2.4.2.1), encoded by coa:DR71_1649.
- 14 Farnesylfarnesylgeraniol + 37 1-4-Dihydroxy-2-naphthoate <=> 27 CO2 + 14 PPi + 135 H+ + 47 2dmmq7 in the cytosol. R05617_c, encoded by coa:DR71_1382.
- UDP-glucose + 1,2-Diacyl-sn-glycerol ditetradecanoyl <=> Monoglucosyl-1,2 dimyristoylglycerol + UDP in the cytosol. myristoyl-UDP-glucosyltransferase (monoglucosyl), no gene assigned.
- UDP-glucose + Monoglucosyl-1,2 dimyristoylglycerol <=> UDP + Diglucosyl-1,2 dimyristoylglycerol in the cytosol. myristoyl-UDP-glucosyltransferase (diglucosyl), no gene assigned.
- 1,2-Diacyl-sn-glycerol dihexadecanoyl + UDP-glucose <=> Monoglucosyl-1,2 dipalmitoylglycerol + UDP in the cytosol. palmitoyl-UDP-glucosyltransferase (monoglucosyl), no gene assigned.
- UDP-glucose + Monoglucosyl-1,2 dipalmitoylglycerol <=> Diglucosyl-1,2 dipalmitoylglycerol + UDP in the cytosol. palmitoyl-UDP-glucosyltransferase (diglucosyl), no gene assigned.
- CDPglycerol + N-Acetyl-beta-D-mannosaminyl-1,4-N-acetyl-D- glucosaminyldiphosphoundecaprenol => CMP + Teichoic acid in the cytosol. Teichoic acid biosynthesis, no gene assigned.
- 0.05 Teichoic acid + 1.5 generic peptidoglycan (mass) => Cell Wall polymer in the cytosol. Gram positive cell wall biosynthesis, no gene assigned.
- dATP + 0.5 dCTP + TTP + 0.5 dGTP + 4 ATP + H2O => DNA replication + 4 ADP + 4 Phosphate + PPi in the cytosol. DNA replication, no gene assigned.
- UTP + Mevalonic acid <=> UDP + H+ + 5-phosphomevalonate in the cytosol. mevalonate kinase (utp), no gene assigned.
- H2O [extracellular] + ATP [cytosol] + 2 K+ [extracellular] + 3 Na+ [extracellular] <=> 3 Na+ [cytosol] + ADP [cytosol] + Phosphate [cytosol] + H+ [cytosol] + 2 K+ [cytosol]. Sodium Pump (EC 3.6.3.9, 7.2.2.l), no gene assigned.
- Undecaprenyl-diphospho-N-acetylmuramoyl-(N-acetylglucosamine)-L-alanyl-gamma-D-glutamyl-L-lysyl-D-alanyl-D-alanine + Undecaprenyl-diphospho-N-acetylmuramoyl--N-acetylglucosamine-L-ala-D-glu-meso-2-6-diaminopimeloyl-D-ala-D-ala + 4 ATP + H2O => generic peptidoglycan (mass) + Bactoprenyl diphosphate + 0.5 D-Alanine + 4 ADP + 4 Phosphate in the cytosol. Peptidoglycan synthesis, no gene assigned.
- 3 Fumarate + ProtoporphyrinogenIX <=> 3 Succinate + Protoporphyrin in the cytosol. protoporphyrinogen oxidase (anaerobic) (EC 1.3.3.4), no gene assigned.
- H2O + Isochorismate <=> 2,3-Dihydro-2,3-dihydroxybenzoate + Pyruvate in the cytosol. isochorismatase (EC 3.3.2.1), no gene assigned.
- 2,3-Dihydro-2,3-dihydroxybenzoate + NAD <=> NADH + H+ + 2,3-Dihydroxybenzoate in the cytosol. 2,3-dihydro-2,3-dihydroxybenzoate dehydrogenase (EC 1.3.1.28), no gene assigned.
- 0.5 CTP + 0.5 UTP + 2 ATP + 0.5 GTP + H2O => RNA transcription + 2 ADP + 2 Phosphate + PPi in the cytosol. RNA transcription, no gene assigned.
- 3 Reduced-flavodoxins + 4 O2 + 2 L-Arginine + 4 H+ <=> 3 Oxidized-flavodoxins + 4 H2O + 2 Citrulline + 2 NO in the cytosol. rxn40643_c (EC 1.14.14.47), no gene assigned.
- NADPH + 2 O2 + 2 NO => NADP + H+ + 2 Nitrate in the cytosol. nitric oxide, NADPH2:oxygen oxidoreductase (EC 1.14.12.17), no gene assigned.
- 2 Phosphatidylglycerol dioctadecanoyl <=> cardiolipin tetraoctadecanoyl + Glycerol in the cytosol. cardiolipin synthase (periplasmic, n-C18:0), no gene assigned.
- cardiolipin tetraoctadecanoyl + H2O <=> 1,2-dioctadecanoyl-sn-glycerol 3-phosphate + Phosphatidylglycerol dioctadecanoyl in the cytosol. cardiolipin hydrolase (periplasm, n-C18:0), no gene assigned.